ModelinRefCondition_34hpp_c (bgoli/cbmpy-dev): Valine, leucine, and isoleucine metabolism
Organism: an organism or community that the file does not name
14 reactions.
The model file names no subsystems; reactions are grouped by the subsystem or pathway that their identifiers have in BiGG, VMH, KEGG or MetaCyc, so a group may be only a fragment of its pathway.

1. 3-isopropylmalate dehydrogenase reversible (IPMD), EC 1.1.1.85
   Nicotinamide adenine dinucleotide + 3-Carboxy-2-hydroxy-4-methylpentanoate -> H+ + Nicotinamide adenine dinucleotide - reduced + 3-Carboxy-4-methyl-2-oxopentanoate  (cytosol)

2. 2-Oxo-4-methyl-3-carboxypentanoate decarboxylation (OMCDC), EC 1.1.1.85
   H+ + 3-Carboxy-4-methyl-2-oxopentanoate -> CO2 + 4-Methyl-2-oxopentanoate  (cytosol)

3. leucine transaminase (irreversible) (LEUTAi), EC 2.6.1.42, 2.6.1.6, 2.6.1.67
   L-Glutamate + 4-Methyl-2-oxopentanoate -> 2-Oxoglutarate + L-Leucine  (cytosol)

4. valine transaminase (VALTA), EC 2.6.1.42, 2.6.1.6
   2-Oxoglutarate + L-Valine <-> L-Glutamate + 3-Methyl-2-oxobutanoate  (cytosol)

5. 2-isopropylmalate synthase (IPPS), EC 2.3.3.13
   H2O + Acetyl-CoA + 3-Methyl-2-oxobutanoate -> H+ + Coenzyme A + 3-Carboxy-3-hydroxy-4-methylpentanoate  (cytosol)

6. 2-isopropylmalate hydratase (IPPMIb), EC 4.2.1.33
   H2O + 2-Isopropylmaleate <-> 3-Carboxy-3-hydroxy-4-methylpentanoate  (cytosol)

7. leucine transaminase (LEUTA), EC 2.6.1.42, 2.6.1.6, 2.6.1.67
   2-Oxoglutarate + L-Leucine <-> L-Glutamate + 4-Methyl-2-oxopentanoate  (cytosol)

8. isoleucine transaminase (ILETA), EC 2.6.1.42
   2-Oxoglutarate + L-Isoleucine <-> L-Glutamate + (S)-3-Methyl-2-oxopentanoate  (cytosol)

9. Dihydroxy-acid dehydratase (2,3-dihydroxy-3-methylpentanoate) (DHAD2), EC 4.2.1.9
   (R)-2,3-Dihydroxy-3-methylpentanoate -> H2O + (S)-3-Methyl-2-oxopentanoate  (cytosol)

10. acetolactate synthase (ACLS), EC 2.2.1.6
   H+ + 2 Pyruvate -> CO2 + (S)-2-Acetolactate  (cytosol)

11. L-threonine deaminase (THRD_L), EC 4.3.1.19
   L-Threonine -> Ammonium + 2-Oxobutanoate  (cytosol)

12. 2-aceto-2-hydroxybutanoate synthase (ACHBS), EC 2.2.1.6
   H+ + Pyruvate + 2-Oxobutanoate -> CO2 + (S)-2-Aceto-2-hydroxybutanoate  (cytosol)

13. 3-isopropylmalate dehydratase (IPPMIa), EC 4.2.1.33
   3-Carboxy-2-hydroxy-4-methylpentanoate <-> H2O + 2-Isopropylmaleate  (cytosol)

14. dihydroxy-acid dehydratase (2,3-dihydroxy-3-methylbutanoate) (DHAD1), EC 4.2.1.9
   (R)-2,3-Dihydroxy-3-methylbutanoate -> H2O + 3-Methyl-2-oxobutanoate  (cytosol)